Fatty acid elongation in Neisseria meningitidis serogroup B (strain M01-240355)
Subsystem of Path2Models BMID000000142494, a genome-scale metabolic model of Neisseria meningitidis serogroup B (strain M01-240355). It holds 1 reaction and 3 genes.
The model assigns no subsystems; reactions are grouped by the KEGG pathway of their KEGG reaction, so a group may be only a fragment of its pathway. Arrows are two-way because the pipeline did not curate directions.

1. Palmitoyl-CoA hydrolase, EC 3.1.2.2, 3.1.2.22
   H2O + palmitoyl-CoA <=> H(+) + palmitate + CoA  (intracellular)
   Genes: NMBM01240355_0924 or NMBM01240355_1217 or NMBM01240355_1467